Sulfur cycle - Paracrocinitomix mangrovi
KEGG pathway crm01320
Organism: Paracrocinitomix mangrovi (Prokaryotes > Bacteria > Bacteroidota > Paracrocinitomix)
Derived from the reference map by orthology, which does not show that the pathway is active here.
Class: Pathway map

## Reactions
- Sulfate => Adenylyl sulfate. ATP + Sulfate <=> Diphosphate + Adenylyl sulfate (R00529, EC 2.7.7.4). Catalysed by sulfate adenylyltransferase subunit 1: K6119_18760; sulfate adenylyltransferase subunit 2: K6119_18755.
- 3'-Phosphoadenylyl sulfate => Sulfite. Thioredoxin + 3'-Phosphoadenylyl sulfate <=> Thioredoxin disulfide + Sulfite + Adenosine 3',5'-bisphosphate (R02021, EC 1.8.4.8). Catalysed by phosphoadenosine phosphosulfate reductase: K6119_18750.
